One subsystem of model_synecho (BioSystemsUM/biomeneco), a genome-scale metabolic model of an organism or community that the file does not name: 13 reactions and 28 genes.

1. ADP + Carbamoyl phosphate + H2O => ATP + Ammonia + HCO3-, EC 2.7.2.2
   ADP + H2O + Carbamoyl phosphate + H+ → Ammonia + ATP + HCO3-  (cytoplasmic)
   Genes: WP_010874333.1

2. H2O + Urea + 2 H+ => CO2 + 2 Ammonia, EC 3.5.1.5
   H2O + 2 H+ + Urea → 2 Ammonia + CO2  (cytoplasmic)
   Genes: WP_010872479.1 or WP_010873106.1 or WP_010871711.1

3. Carbamoyl phosphate + L-Ornithine => Orthophosphate + L-Citrulline, EC 2.1.3.3
   L-Ornithine + Carbamoyl phosphate → L-Citrulline + Orthophosphate + H+  (cytoplasmic)
   Genes: WP_010874071.1

4. ATP + L-Citrulline + L-Aspartate => AMP + Diphosphate + N-(L-Arginino)succinate, EC 6.3.4.5
   L-Aspartate + L-Citrulline + ATP → Diphosphate + N-(L-Arginino)succinate + AMP + H+  (cytoplasmic)
   Genes: WP_010874321.1

5. N-(L-Arginino)succinate <=> Fumarate + L-Arginine, EC 4.3.2.1
   N-(L-Arginino)succinate ⇌ Fumarate + L-Arginine  (cytoplasmic)
   Genes: WP_010871913.1

6. ATP + N-Acetyl-L-glutamate <=> ADP + N-Acetyl-L-glutamate 5-phosphate, EC 2.7.2.8
   N-Acetyl-L-glutamate + ATP ⇌ ADP + N-Acetyl-L-glutamate 5-phosphate  (cytoplasmic)
   Genes: WP_010871986.1

7. N-Acetyl-L-glutamate 5-semialdehyde + Orthophosphate + NADP+ <=> N-Acetyl-L-glutamate 5-phosphate + NADPH + H+, EC 1.2.1.38
   NADP+ + N-Acetyl-L-glutamate 5-semialdehyde + Orthophosphate ⇌ NADPH + N-Acetyl-L-glutamate 5-phosphate + H+  (cytoplasmic)
   Genes: WP_010873785.1

8. N-Acetylornithine + 2-Oxoglutarate <=> N-Acetyl-L-glutamate 5-semialdehyde + L-Glutamate, EC 2.6.1.11
   N-Acetylornithine + 2-Oxoglutarate ⇌ N-Acetyl-L-glutamate 5-semialdehyde + L-Glutamate  (cytoplasmic)
   Genes: WP_010871788.1

9. ATP + L-Glutamate + Ammonia => ADP + Orthophosphate + L-Glutamine, EC 6.3.1.2
   Ammonia + ATP + L-Glutamate → L-Glutamine + ADP + Orthophosphate + H+  (cytoplasmic)
   Genes: WP_010873133.1 or WP_010871683.1

10. L-Glutamine + H2O => L-Glutamate + Ammonia, EC 6.3.5.2, 6.3.5.5, 6.3.5.4, 4.3.3.6, 3.5.1.38, 1.4.1.13, 2.6.1.123, 3.5.1.2, 6.3.4.2, 4.3.2.10, 1.4.1.14, 1.4.7.1, 6.3.5.13, 2.6.1.85
   L-Glutamine + H2O → Ammonia + L-Glutamate  (cytoplasmic)
   Genes: WP_010874175.1 or WP_010871540.1 or WP_010873437.1 or WP_010873786.1 or WP_010871407.1 or WP_010874177.1 or WP_010872594.1 or WP_010873827.1 or WP_010872921.1 or WP_010873018.1 or WP_010872412.1 or WP_010871646.1 or WP_010873630.1 or WP_010872815.1 or WP_010872412.1 or WP_010873786.1

11. L-Glutamate + NADP+ + H2O <=> 2-Oxoglutarate + Ammonia + NADPH + H+, EC 1.4.1.4, 1.4.1.13, 1.4.1.3
   NADP+ + L-Glutamate + H2O ⇌ NADPH + Ammonia + 2-Oxoglutarate + H+  (cytoplasmic)
   Genes: WP_010873980.1

12. L-Aspartate + 2-Oxoglutarate <=> Oxaloacetate + L-Glutamate, EC 2.6.1.1
   L-Aspartate + 2-Oxoglutarate ⇌ Oxaloacetate + L-Glutamate  (cytoplasmic)
   Genes: WP_010873487.1

13. L-Glutamate + NAD+ + H2O <=> 2-Oxoglutarate + Ammonia + NADH + H+, EC 1.4.1.2, 1.4.1.3, 1.4.1.14
   NAD+ + L-Glutamate + H2O ⇌ Ammonia + NADH + 2-Oxoglutarate + H+  (cytoplasmic)
   Genes: WP_010871407.1 or WP_010873980.1

Subsystem: Arginine biosynthesis